Cardiolipin Biosynthesis CL(16:1(9Z)/18:3(9Z,12Z,15Z)/20:1(11Z)/20:4(8Z,11Z,14Z,17Z)) (SMP0098974, PW099997)

Organism: Drosophila melanogaster
Category: Metabolite Pathway / Metabolic

Summary
Cardiolipin (CL) is an important component of the inner mitochondrial membrane where it constitutes about 20% of the total lipid composition. It is essential for the optimal function of numerous enzymes that are involved in mitochondrial energy metabolism (Wikipedia). Cardiolipin biosynthesis occurs mainly in the mitochondria, but there also exists an alternative synthesis route for CDP-diacylglycerol that takes place in the endoplasmic reticulum. This second route may supplement this pathway. All membrane-localized enzymes are coloured dark green in the image. First, dihydroxyacetone phosphate (or glycerone phosphate) from glycolysis is used by the cytosolic enzyme glycerol-3-phosphate dehydrogenase [NAD(+)] to synthesize sn-glycerol 3-phosphate. Second, the mitochondrial outer membrane enzyme glycerol-3-phosphate acyltransferase esterifies an acyl-group to the sn-1 position of sn-glycerol 3-phosphate to form 1-acyl-sn-glycerol 3-phosphate (lysophosphatidic acid or LPA). Third, the enzyme 1-acyl-sn-glycerol-3-phosphate acyltransferase converts LPA into phosphatidic acid (PA or 1,2-diacyl-sn-glycerol 3-phosphate) by esterifying an acyl-group to the sn-2 position of the glycerol backbone. PA is then transferred to the inner mitochondrial membrane to continue cardiolipin synthesis. Fourth, magnesium-dependent phosphatidate cytidylyltransferase catalyzes the conversion of PA into CDP-diacylglycerol. Fifth, CDP-diacylglycerol--glycerol-3-phosphate 3-phosphatidyltransferase synthesizes phosphatidylglycerophosphate (PGP). Sixth, phosphatidylglycerophosphatase and protein-tyrosine phosphatase dephosphorylates PGP to form phosphatidylglycerol (PG). Last, cardiolipin synthase catalyzes the synthesis of cardiolipin by transferring a phosphatidyl group from a second CDP-diacylglycerol to PG. It requires a divalent metal cation cofactor.

Proteins
Phosphatidate cytidylyltransferase (CdsA-RA, B6IDT4); BcDNA.GH07066 (mino, Q9Y137); 1-acyl-sn-glycerol-3-phosphate acyltransferase (Agpat1, Q9VYJ4); Glycerol-3-phosphate dehydrogenase [NAD(+)], cytoplasmic (Gpdh, Q9VML0); CDP-diacylglycerol--glycerol-3-phosphate 3-phosphatidyltransferase (PL D, Q9VE36); Phosphatidylglycerophosphatase and protein-tyrosine phosphatase 1 (PTPMT1, Q9VCI6); Probable cardiolipin synthase (CMP-forming) (CLS, Q9VBN4)

Metabolites
CDP-DG(16:1(9Z)/18:3(9Z,12Z,15Z)); CDP-DG(20:1(11Z)/20:4(8Z,11Z,14Z,17Z)); CL(16:1(9Z)/18:3(9Z,12Z,15Z)/20:1(11Z)/20:4(8Z,11Z,14Z,17Z)); Coenzyme A; Cytidine monophosphate; Cytidine triphosphate; Dihydroxyacetone phosphate; Glycerol 3-phosphate; Hydrogen Ion; LPA(16:1(9Z)/0:0); NAD; NADH; PA(16:1(9Z)/18:3(9Z,12Z,15Z)); PG(16:1(9Z)/18:3(9Z,12Z,15Z)); PGP(16:1(9Z)/18:3(9Z,12Z,15Z)); Palmitoleyl-CoA; Phosphate; Pyrophosphate; Water; alpha-Linolenoyl-CoA

Reactions and transport
1. NADH + Dihydroxyacetone phosphate + Hydrogen Ion => NAD + Glycerol 3-phosphate; catalyst: Glycerol-3-phosphate dehydrogenase [NAD(+)], cytoplasmic (Gpdh)
2. Palmitoleyl-CoA + Glycerol 3-phosphate => Coenzyme A + LPA(16:1(9Z)/0:0); catalyst: BcDNA.GH07066 (mino)
3. LPA(16:1(9Z)/0:0) + alpha-Linolenoyl-CoA => Coenzyme A + PA(16:1(9Z)/18:3(9Z,12Z,15Z)); catalyst: 1-acyl-sn-glycerol-3-phosphate acyltransferase (Agpat1)
4. Transport: PA(16:1(9Z)/18:3(9Z,12Z,15Z)) [Mitochondrial Outer Membrane] => PA(16:1(9Z)/18:3(9Z,12Z,15Z)) [Mitochondrial Inner Membrane]
5. PA(16:1(9Z)/18:3(9Z,12Z,15Z)) + Cytidine triphosphate => CDP-DG(16:1(9Z)/18:3(9Z,12Z,15Z)) + Pyrophosphate; catalyst: Phosphatidate cytidylyltransferase (CdsA-RA); EC 2.7.7.41
6. CDP-DG(16:1(9Z)/18:3(9Z,12Z,15Z)) + Glycerol 3-phosphate => Cytidine monophosphate + PGP(16:1(9Z)/18:3(9Z,12Z,15Z)); catalyst: CDP-diacylglycerol--glycerol-3-phosphate 3-phosphatidyltransferase (PL D); EC 2.7.8.5
7. Water + PGP(16:1(9Z)/18:3(9Z,12Z,15Z)) => PG(16:1(9Z)/18:3(9Z,12Z,15Z)) + Phosphate; catalyst: Phosphatidylglycerophosphatase and protein-tyrosine phosphatase 1 (PTPMT1)
8. CDP-DG(20:1(11Z)/20:4(8Z,11Z,14Z,17Z)) + PG(16:1(9Z)/18:3(9Z,12Z,15Z)) => CL(16:1(9Z)/18:3(9Z,12Z,15Z)/20:1(11Z)/20:4(8Z,11Z,14Z,17Z)) + Cytidine monophosphate; catalyst: Probable cardiolipin synthase (CMP-forming) (CLS)

Linked pathways
Glycolysis via Dihydroxyacetone phosphate

References
PMID 21676256, PMID 22409430, PMID 21985965, PMID 10731132, PMID 12537568, PMID 12537572